Gut microbiome atlas model msp_0427: Sphingolipid metabolism
Organism: [Eubacterium] sp. CAG:786 (metagenomic species pangenome msp_0427)
8 reactions.
The model file names no subsystems; reactions are grouped by the subsystem or pathway that their identifiers have in BiGG, VMH, KEGG or MetaCyc, so a group may be only a fragment of its pathway.

- NADPH + H+ + 3-Dehydrosphinganine -> NADP + Sphinganine in the cytosol. Sphinganine:NADP+ 3-oxidoreductase (EC 1.1.1.102), no gene assigned.
- H2O + LacCer -> beta D-Galactose + Glucocerebroside in the cytosol. beta-D-Galactosyl-1,4-beta-D-glucosylceramide galactohydrolase (EC 3.2.1.23), no gene assigned.
- H2O + Glucocerebroside -> D-Glucose + Ceramide in the cytosol. D-Glucosyl-N-acylsphingosine glucohydrolase (EC 3.2.1.45), no gene assigned.
- H2O + GM4 -> Neu5Ac + Cerebroside in the cytosol. Acylneuraminyl hydrolase (EC 3.2.1.18), no gene assigned.
- H2O + Cerebroside -> Galactose + Ceramide in the cytosol. D-Galactosyl-N-acylsphingosine galactohydrolase (EC 3.2.1.46), no gene assigned.
- H2O + Cerebroside -> Ceramide + beta D-Galactose in the cytosol. D-galactosyl-N-acylsphingosine galactohydrolase (EC 3.2.1.46), no gene assigned.
- H2O + LacCer -> Galactose + Glucocerebroside in the cytosol. beta-D-Galactosyl-1,4-beta-D-glucosylceramide galactohydrolase (EC 3.2.1.23), no gene assigned.
- H2O + Digalactosylceramide -> Galactose + Cerebroside in the cytosol. Digalactosylceramide galactohydrolase (EC 3.2.1.22), no gene assigned.